Chondroitin sulfate degradation in an organism or community that the file does not name
Subsystem of combined_model (LewisLabUCSD/celegans_reconciliation), a genome-scale metabolic model of an organism or community that the file does not name. It holds 3 reactions and 1 gene.

1. GLCAASE4_c, EC 3.2.1.31
   H2O + Chondroitin sulfate A (GalNAc4S-GlcA), degradation product 2 -> D-Glucuronate + Chondroitin sulfate A (GalNAc4S-GlcA), degradation product 3  (cytosol)
   Genes: Y105E8B.9
   Note: proteins: Y105E8B.9

2. RXN909_270_c, EC 3.2.1.31
   H2O + Chondroitin sulfate D (GlcNAc6S-GlcA2S), degradation product 3 -> D-Glucuronate + Chondroitin sulfate D (GlcNAc6S-GlcA2S), degradation product 4  (cytosol)
   Genes: Y105E8B.9
   Note: proteins: Y105E8B.9

3. RXN909_271_c, EC 3.2.1.31
   H2O + Chondroitin sulfate C (GalNAc6S-GlcA), degradation product 2 -> D-Glucuronate + Chondroitin sulfate C (GalNAc6S-GlcA), degradation product 3  (cytosol)
   Genes: Y105E8B.9
   Note: proteins: Y105E8B.9